One subsystem of AGORA2 Acinetobacter baumannii OIFC087, a genome-scale metabolic model of Acinetobacter baumannii OIFC087, version 2.01: 3 reactions and 2 genes.

1. Dimethylallyltranstransferase, EC 2.5.1.1
   Dimethylallyl diphosphate + Isopentenyl diphosphate => Geranyl diphosphate + Diphosphate  (cytosol)
   Genes: unknown genes and ACIN5087_RS18540
   Rhea 22411; KEGG R01658; MetaNetX MNXR97512

2. Geranyltranstransferase, EC 2.5.1.10
   Geranyl diphosphate + Isopentenyl diphosphate => Farnesyl diphosphate + Diphosphate  (cytosol)
   Genes: ACIN5087_RS18540 and unknown genes
   Rhea 19364; KEGG R02003; MetaNetX MNXR99634

3. Farnesyltranstransferase (Trans, Trans, Cis-Geranylgeranyl Diphosphate-Generating), EC 2.5.1.-
   Farnesyl diphosphate + Isopentenyl diphosphate => Diphosphate + trans,trans,cis-Geranylgeranyl diphosphate  (cytosol)
   Genes: ACIN5087_RS15200
   MetaNetX MNXR99666

Subsystem: Cholesterol metabolism